Hyphomicrobium-nitrativorans (paromita98/RECONSTRUCTION-OF-GENOME-SCALE-METABOLIC-MODEL): flavin biosynthesis I (bacteria and plants)
Organism: Hyphomicrobium nitrativorans
10 reactions and 1 gene.

1. GTP 7,8-8,9-dihydrolase (diphosphate-forming), EC 3.5.4.25
   3 H2O + GTP => 3 H+ + Formate + PPi + 2,5-Diamino-6-(5'-phosphoribosylamino)-4-pyrimidineone  (cytosol)
   Genes: NC_022997_1_1941633_1942739

2. 2,5-Diamino-6-hydroxy-4-(5-phosphoribosylamino)-pyrimidine 2-aminohydrolase, EC 3.5.4.26
   H+ + H2O + 2,5-Diamino-6-(5'-phosphoribosylamino)-4-pyrimidineone => NH3 + 5-Amino-6--5-phosphoribosylaminouracil  (cytosol)

3. 5-amino-6-(5-phosphoribitylamino)uracil:NADP+ 1'-oxidoreductase, EC 1.1.1.193
   NADP + 5-Amino-6--5-phosphoribitylaminouracil <=> H+ + NADPH + 5-Amino-6--5-phosphoribosylaminouracil  (cytosol)

4. D-ribulose 5-phosphate formate-lyase (L-3,4-dihydroxybutan-2-one 4-phosphate-forming), EC 4.1.99.12
   D-Ribulose5-phosphate => H+ + Formate + 3-4-dihydroxy-2-butanone4-phosphate  (cytosol)
   Genes: NC_022997_1_1941633_1942739

5. 5-amino-6-(D-ribitylamino)uracil butanedionetransferase, EC 2.5.1.78
   4--1-D-Ribitylamino-5-aminouracil + 3-4-dihydroxy-2-butanone4-phosphate <=> H+ + 2 H2O + 6-7-Dimethyl-8--1-D-ribityllumazine + Phosphate  (cytosol)

6. 6,7-Dimethyl-8-(1-D-ribityl)lumazine:6,7-dimethyl-8-(1-D-ribityl)lumazine 2,3-butanediyltransferase, EC 2.5.1.9
   H+ + 2 6-7-Dimethyl-8--1-D-ribityllumazine => Riboflavin + 4--1-D-Ribitylamino-5-aminouracil  (cytosol)

7. ATP:riboflavin 5'-phosphotransferase, EC 2.7.1.26
   Riboflavin + ATP => H+ + ADP + FMN  (cytosol)

8. ATP:FMN adenylyltransferase, EC 2.7.7.2
   ATP + FMN <=> PPi + FAD  (cytosol)

9. 2,5-diamino-6-ribitylamino-4(3H)-pyrimidinone 5'-phosphate deaminase, EC 3.5.4.26
   H+ + H2O + 2,5-diamino-6-ribitylamino-4(3H)-pyrimidinone 5'-phosphate => NH3 + 5-Amino-6--5-phosphoribitylaminouracil  (cytosol)

10. pyrimidine phosphatase, EC 3.1.3.104
   H2O + 5-Amino-6--5-phosphoribitylaminouracil => 4--1-D-Ribitylamino-5-aminouracil + Phosphate  (cytosol)